One subsystem of Path2Models BMID000000140669, a genome-scale metabolic model of Acaryochloris marina (strain MBIC 11017): 11 reactions and 16 genes.
The model assigns no subsystems; reactions are grouped by the KEGG pathway of their KEGG reaction, so a group may be only a fragment of its pathway. Arrows are two-way because the pipeline did not curate directions.

- 2 H(+) + 3 H2O + 3 NADP(+) + hydrogen selenide ⇌ 5 H(+) + selenous acid + 3 NADPH in the intracellular. Hydrogen selenide:NADP+ oxidoreductase (EC 1.8.1.2, 1.8.1.9), encoded by AM1_0460 or AM1_3255 or AM1_3352 or AM1_4910.
- H(+) + selenous acid + 4 glutathione ⇌ glutathione disulfide(2-) + 3 H2O + selenodiglutathione(2-) in the intracellular. R09367, no gene assigned.
- H2O + ATP + hydrogen selenide ⇌ H(+) + selenophosphate + AMP + phosphate in the intracellular. ATP:selenide, water phosphotransferase (EC 2.7.9.3), encoded by AM1_1417 or MetaCyc_GCZJ_1405_MONOMER.
- H(+) + phosphate + L-selenocysteinyl-tRNA(Sec) ⇌ selenophosphate + L-seryl-tRNA(Sec) in the intracellular. selenophosphate:L-seryl-tRNASec selenium transferase (EC 2.9.1.1), no gene assigned.
- H(+) + L-alanine zwitterion + an oxidized electron acceptor + hydrogen selenide ⇌ AH2 + L-selenocysteine zwitterion in the intracellular. L-selenocysteine selenide-lyase (L-alanine-forming) (EC 4.4.1.16), encoded by AM1_1221 or MetaCyc_GCZJ_1211_MONOMER.
- 2 H(+) + selenic acid + ATP ⇌ 2 H(+) + diphosphate(3-) + adenosine 5'-phosphoselenate in the intracellular. ATP:selenate adenylyltransferase (EC 2.7.7.4), encoded by AM1_4564 or MetaCyc_GCZJ_4551_MONOMER.
- diphosphate(3-) + AMP + Sem-tRNA(Met) ⇌ L-selenomethionine + ATP + tRNA(Met) in the intracellular. Selenomethionine:tRNAMet ligase (AMP-forming) (EC 6.1.1.10), encoded by AM1_2314 or AM1_F0085.
- 5 H(+) + L-selenomethionine + tetrahydropteroyltri-L-glutamate(4-) ⇌ 5 H(+) + selenohomocysteine + 5-methyltetrahydropteroyltri-L-glutamate(4-) in the intracellular. 5-methyltetrahydropteroyltri-L-glutamate:L-selenohomocysteine Se-methyltransferase (EC 2.1.1.13, 2.1.1.14), encoded by AM1_1256 or AM1_F0042 or MetaCyc_GCZJ_8127_MONOMER.
- 2 H(+) + NH4(+) + pyruvate + selenohomocysteine ⇌ 2 H(+) + L-selenocystathionine + H2O in the intracellular. Selenocystathionine L-homocysteine-lyase (deaminating) (EC 4.4.1.8), encoded by MetaCyc_GCZJ_3280_MONOMER.
- H2O + Se-methyl-L-selenocysteine zwitterion ⇌ NH4(+) + pyruvate + methylselenol in the intracellular. Se-methyl-L-selenocysteine methaneselenol-lyase (deaminating; pyruvate-forming) (EC 4.4.1.16), encoded by AM1_1221.
- 2 H2O + 2 NADP(+) + methylselenol ⇌ 2 H(+) + Methylselenic acid + 2 NADPH in the intracellular. methaneselenol:NADP+ oxidoreductase (EC 1.8.1.9), encoded by AM1_0460 or AM1_3255 or AM1_3352 or AM1_4910.

Subsystem: Selenocompound metabolism